The Consensus Genome-Scale Metabolic Model of Yeast (hongzhonglu/digital_cell_course): Galactose metabolism
Organism: Saccharomyces cerevisiae S288C
5 reactions and 2 genes.

1. UTP-glucose-1-phosphate uridylyltransferase, EC 2.7.7.9
   D-glucose 1-phosphate + H+ + UTP ⇌ diphosphate + UDP-D-glucose  (cytoplasm)
   Genes: YHL012W or UGP1
   Evidence: PMID 7588797
   Note: MetaNetX ID curated (PR #220)

2. ATP:D-tagatose 6-phosphotransferase, EC 2.7.1.101
   ATP + D-tagatose → ADP + H+ + D-tagatofuranose 6-phosphate  (cytoplasm)
   Note: added after the Biolog update (PR #149); seed:rxn02094;D-tagatose_C Source

3. D-tagatose 6-phosphate 4-epimerase
   D-tagatofuranose 6-phosphate ⇌ D-fructose 6-phosphate  (cytoplasm)
   Note: added after the Biolog update (PR #149); D-tagatose_C Source

4. a-galactosidase (stachyose), EC 3.2.1.22
   H2O + stachyose → D-galactose + raffinose  (cytoplasm)
   Note: metabolites observed in metabolomics data (PR #156)

5. stachyose synthase, EC 2.4.1.-
   sucrose + stachyose → 2 raffinose  (cytoplasm)
   Note: metabolites observed in metabolomics data (PR #156)

Genes: YHL012W, UGP1